One subsystem of Mada106 (Talon-Jost/SynCom), a genome-scale metabolic model of an organism or community that the file does not name: 3 reactions and 6 genes.

1. 3-aminopropanal:NAD+ oxidoreductase, EC 1.2.1.19, 1.5.1.35
   2 H+ + NADH + beta-Alanine <=> H2O + NAD + 3-Aminopropanal  (cytosol)
   Genes: gnl_DSMZ_unitig_0_quiver_consensus_1021417_1022817 or gnl_DSMZ_unitig_0_quiver_consensus_1032980_1034398 or gnl_DSMZ_unitig_0_quiver_consensus_1567961_1566486 or gnl_DSMZ_unitig_0_quiver_consensus_2459042_2457567 or gnl_DSMZ_unitig_0_quiver_consensus_2879809_2881311 or gnl_DSMZ_unitig_0_quiver_consensus_3071914_3070475

2. 4-aminobutanal:NAD+ 1-oxidoreductase, EC 1.2.1.19, 1.5.1.35
   H2O + NAD + 4-Aminobutanal => 2 H+ + NADH + GABA  (cytosol)
   Genes: gnl_DSMZ_unitig_0_quiver_consensus_1021417_1022817 or gnl_DSMZ_unitig_0_quiver_consensus_1032980_1034398 or gnl_DSMZ_unitig_0_quiver_consensus_1567961_1566486 or gnl_DSMZ_unitig_0_quiver_consensus_2879809_2881311 or gnl_DSMZ_unitig_0_quiver_consensus_3071914_3070475

3. 1-pyrroline dehydrogenase, EC 1.2.1.19, 1.5.1.35
   2 H2O + NAD + 1-Pyrroline => 2 H+ + NADH + GABA  (cytosol)
   Genes: gnl_DSMZ_unitig_0_quiver_consensus_1021417_1022817 or gnl_DSMZ_unitig_0_quiver_consensus_1567961_1566486 or gnl_DSMZ_unitig_0_quiver_consensus_2879809_2881311 or gnl_DSMZ_unitig_0_quiver_consensus_3071914_3070475

Genes: gnl_DSMZ_unitig_0_quiver_consensus_1021417_1022817, gnl_DSMZ_unitig_0_quiver_consensus_1032980_1034398, gnl_DSMZ_unitig_0_quiver_consensus_1567961_1566486, gnl_DSMZ_unitig_0_quiver_consensus_2459042_2457567, gnl_DSMZ_unitig_0_quiver_consensus_2879809_2881311, gnl_DSMZ_unitig_0_quiver_consensus_3071914_3070475

Subsystem: putrescine degradation V